even iso-branched-chain fatty acid biosynthesis in an organism or community that the file does not name
Subsystem of GCA_002925905.1 (dienerlab/2026_strain_course), a genome-scale metabolic model of an organism or community that the file does not name. It holds 89 reactions and 19 genes.

reaction | equation | compartment | EC | gene rule | PMID
rxn00806_c0: L-Leucine:2-oxoglutarate aminotransferase | 2-Oxoglutarate + L-Leucine ⇌ L-Glutamate + 4MOP | cytosol | 2.6.1.6, 2.6.1.42 | PRDB01000001_1_381 or PRDB01000001_1_549 or PRDB01000017_1_79 | -
rxn00903_c0: L-Valine:2-oxoglutarate aminotransferase | 2-Oxoglutarate + L-Valine ⇌ L-Glutamate + 3-Methyl-2-oxobutanoate | cytosol | 2.6.1.6, 2.6.1.42 | PRDB01000001_1_381 or PRDB01000001_1_549 or PRDB01000017_1_79 | -
rxn01575_c0: L-Isoleucine:2-oxoglutarate aminotransferase | 2-Oxoglutarate + L-Isoleucine ⇌ L-Glutamate + 3MOP | cytosol | 2.6.1.6, 2.6.1.42 | PRDB01000001_1_381 or PRDB01000001_1_549 or PRDB01000017_1_79 | -
rxn02269_c0: (S)-3-methyl-2-oxopentanoate:NAD+ 2-oxidoreductase (CoA-methylbutanoylating) | NAD + CoA + 3MOP → CO2 + NADH + 2-Methylbutyryl-CoA | cytosol | 1.2.1.25 | PRDB01000008_1_26 and PRDB01000022_1_48 | -
rxn00899_c0: 3-methyl-2-oxobutanoate:NAD+ oxidoreductase (CoA-mehtylpropanoylating) | NAD + CoA + 3-Methyl-2-oxobutanoate → CO2 + NADH + Isobutyryl-CoA | cytosol | 1.2.1.25 | PRDB01000008_1_26 and PRDB01000022_1_48 | -
rxn01207_c0: 4-methyl-2-oxopentanoate:NAD+ oxidoreductase (CoA-mehtylpropanoylating) | NAD + CoA + 4MOP → CO2 + NADH + Isovaleryl-CoA | cytosol | 1.2.1.25 | PRDB01000008_1_26 and PRDB01000022_1_48 | -
rxn05324_c0: Dodecanoyl-[acyl-carrier protein]:malonyl-CoA C-acyltransferase(decarboxylating, oxoacyl- and enoyl-reducing) | H+ + NADH + (2E)-Dodecenoyl-[acp] → NAD + Dodecanoyl-ACP | cytosol | 1.3.1.9 | PRDB01000002_1_336 or PRDB01000021_1_31 | -
rxn05345_c0: dodecanoyl-[acyl-carrier-protein]:malonyl-[acyl-carrier-protein] C-acyltransferase (decarboxylating) | H+ + Dodecanoyl-ACP + Malonyl-acyl-carrierprotein- → CO2 + 3-oxotetradecanoyl-acp + ACP | cytosol | 2.3.1.179, 2.3.1.41 | PRDB01000002_1_336 or PRDB01000009_1_46 or PRDB01000011_1_113 or PRDB01000011_1_117 or PRDB01000020_1_105 | -
rxn05342_c0: (3R)-3-Hydroxytetradecanoyl-[acyl-carrier-protein]:NADP+ oxidoreductase | NADP + HMA ⇌ H+ + NADPH + 3-oxotetradecanoyl-acp | cytosol | 1.1.1.100 | PRDB01000002_1_336 or PRDB01000004_1_486 or PRDB01000011_1_115 | -
rxn06556_c0: Dodecanoyl-[acyl-carrier-protein] hydrolase | H2O + Dodecanoyl-ACP → H+ + ACP + ddca | cytosol | 3.1.2.14 | PRDB01000004_1_465 or PRDB01000010_1_166 or PRDB01000010_1_174 or PRDB01000031_1_36 | -
rxn05329_c0: (3R)-3-Hydroxybutanoyl-[acyl-carrier-protein] hydro-lyase | (R)-3-Hydroxybutanoyl-[acyl-carrier protein] → H2O + But-2-enoyl-[acyl-carrier protein] | cytosol | 4.2.1.59 | PRDB01000001_1_1161 or PRDB01000017_1_95 | -
rxn05322_c0: Butyryl-[acyl-carrier protein]:malonyl-CoA C-acyltransferase(decarboxylating, oxoacyl- and enoyl-reducing) | H+ + NADH + But-2-enoyl-[acyl-carrier protein] → NAD + Butyryl-ACP | cytosol | 1.3.1.9 | PRDB01000002_1_336 or PRDB01000021_1_31 | -
rxn05346_c0: butyryl-[acyl-carrier protein]:malonyl-[acyl-carrier-protein] C-acyltransferase (decarboxylating) | H+ + Butyryl-ACP + Malonyl-acyl-carrierprotein- → CO2 + 3-Oxohexanoyl-[acp] + ACP | cytosol | 2.3.1.179, 2.3.1.41 | PRDB01000002_1_336 or PRDB01000009_1_46 or PRDB01000011_1_113 or PRDB01000011_1_117 or PRDB01000020_1_105 | -
rxn05337_c0: (3R)-3-Hydroxyhexanoyl-[acyl-carrier-protein]:NADP+ oxidoreductase | NADP + D-3-Hydroxyhexanoyl-[acp] ⇌ H+ + NADPH + 3-Oxohexanoyl-[acp] | cytosol | 1.1.1.100 | PRDB01000002_1_336 or PRDB01000004_1_486 or PRDB01000011_1_115 | -
rxn05353_c0: Butyryl-[acyl-carrier protein]:malonyl-CoA C-acyltransferase(decarboxylating, oxoacyl- and enoyl-reducing and thioester-hydrolysing) | H+ + NADPH + But-2-enoyl-[acyl-carrier protein] → NADP + Butyryl-ACP | cytosol | 1.3.1.10, 1.3.1.104, 1.3.1.39 | PRDB01000021_1_31 | -
rxn07981_c0: 3-hydroxyacyl-[acyl-carrier-protein] dehydratase (n-C4:0) | (R)-3-Hydroxyacyl-[acyl-carrier protein] ⇌ H2O + But-2-enoyl-[acyl-carrier protein] | cytosol | 4.2.1.59 | PRDB01000001_1_1161 or PRDB01000017_1_95 | -
rxn05330_c0: (3R)-3-Hydroxybutanoyl-[acyl-carrier-protein] hydro-lyase | D-3-Hydroxyhexanoyl-[acp] ⇌ H2O + (2E)-Hexenoyl-[acp] | cytosol | 4.2.1.59 | PRDB01000001_1_1161 or PRDB01000002_1_336 or PRDB01000017_1_95 | -
rxn05326_c0: Hexanoyl-[acyl-carrier protein]:malonyl-CoA C-acyltransferase(decarboxylating, oxoacyl- and enoyl-reducing) | H+ + NADH + (2E)-Hexenoyl-[acp] → NAD + Hexanoyl-ACP | cytosol | 1.3.1.9 | PRDB01000002_1_336 or PRDB01000021_1_31 | -
rxn05350_c0: hexanoyl-[acyl-carrier protein]:malonyl-[acyl-carrier-protein] C-acyltransferase (decarboxylating) | H+ + Hexanoyl-ACP + Malonyl-acyl-carrierprotein- → CO2 + 3-oxooctanoyl-acp + ACP | cytosol | 2.3.1.179, 2.3.1.41 | PRDB01000002_1_336 or PRDB01000009_1_46 or PRDB01000011_1_113 or PRDB01000011_1_117 or PRDB01000020_1_105 | -
rxn05341_c0: (3R)-3-Hydroxyoctanoyl-[acyl-carrier-protein]:NADP+ oxidoreductase | NADP + (R)-3-Hydroxyoctanoyl-[acyl-carrier protein] ⇌ H+ + NADPH + 3-oxooctanoyl-acp | cytosol | 1.1.1.100 | PRDB01000002_1_336 or PRDB01000004_1_486 or PRDB01000011_1_115 | -
rxn05357_c0: Hexanoyl-[acyl-carrier protein]:oxoacyl- and enoyl-reducing and thioester-hydrolysing) | H+ + NADPH + (2E)-Hexenoyl-[acp] → NADP + Hexanoyl-ACP | cytosol | 1.3.1.10, 1.3.1.104, 1.3.1.39 | PRDB01000002_1_336 or PRDB01000021_1_31 | -
rxn05332_c0: (3R)-3-Hydroxypalmitoyl-[acyl-carrier-protein] hydro-lyase | R-3-hydroxypalmitoyl-acyl-carrierprotein- ⇌ H2O + (2E)-Hexadecenoyl-[acp] | cytosol | 4.2.1.59 | PRDB01000001_1_1161 or PRDB01000002_1_336 or PRDB01000017_1_95 | -
rxn05328_c0: Hexadecanoyl-[acyl-carrier protein]:malonyl-CoA C-acyltransferase(decarboxylating, oxoacyl- and enoyl-reducing) | H+ + NADH + (2E)-Hexadecenoyl-[acp] → NAD + hexadecanoyl-acp | cytosol | 1.3.1.9 | PRDB01000002_1_336 or PRDB01000021_1_31 | -
rxn05354_c0: Hexadecanoyl-[acyl-carrier protein:malonyl-CoA C-acyltransferase(decarboxylating, oxoacyl- and enoyl-reducing and thioester-hydrolysing) | H+ + NADPH + (2E)-Hexadecenoyl-[acp] → NADP + hexadecanoyl-acp | cytosol | 1.3.1.10, 1.3.1.104, 1.3.1.39 | PRDB01000002_1_336 or PRDB01000021_1_31 | -
rxn08392_c0: trans hexadecenoyl-[acp] reductase | H+ + NADH + (2E)-Hexadecenoyl-[acp] → NAD + Palmitoyl-ACP | cytosol | 1.3.1.9 | PRDB01000021_1_31 | -
rxn08393_c0: trans hexadecenoyl-[acp] reductase (NADPH, B-specific) | H+ + NADPH + (2E)-Hexadecenoyl-[acp] ⇌ NADP + Palmitoyl-ACP | cytosol | 1.3.1.10, 1.3.1.104, 1.3.1.39 | PRDB01000021_1_31 | -
rxn05334_c0: (3R)-3-Hydroxybutanoyl-[acyl-carrier-protein] hydro-lyase | (R)-3-Hydroxyoctanoyl-[acyl-carrier protein] → H2O + (2E)-Octenoyl-[acp] | cytosol | 4.2.1.59 | PRDB01000001_1_1161 or PRDB01000002_1_336 or PRDB01000017_1_95 | -
rxn05325_c0: Octanoyl-[acyl-carrier protein]:malonyl-CoA C-acyltransferase(decarboxylating, oxoacyl- and enoyl-reducing) | H+ + NADH + (2E)-Octenoyl-[acp] → NAD + Octanoyl-ACP | cytosol | 1.3.1.9 | PRDB01000002_1_336 or PRDB01000021_1_31 | -
rxn05343_c0: Octanoyl-[acyl-carrier protein]:malonyl-[acyl-carrier-protein] C-acyltransferase (decarboxylating) | H+ + Octanoyl-ACP + Malonyl-acyl-carrierprotein- → CO2 + 3-oxodecanoyl-acp + ACP | cytosol | 2.3.1.179, 2.3.1.41 | PRDB01000002_1_336 or PRDB01000009_1_46 or PRDB01000011_1_113 or PRDB01000011_1_117 or PRDB01000020_1_105 | -
rxn05338_c0: (3R)-3-Hydroxydecanoyl-[acyl-carrier-protein]:NADP+ oxidoreductase | H+ + NADPH + 3-oxodecanoyl-acp → NADP + (R)-3-Hydroxydecanoyl-[acyl-carrier protein] | cytosol | 1.1.1.100 | PRDB01000002_1_336 or PRDB01000004_1_486 or PRDB01000011_1_115 | -
rxn05333_c0: (3R)-3-Hydroxybutanoyl-[acyl-carrier-protein] hydro-lyase | (R)-3-Hydroxydecanoyl-[acyl-carrier protein] ⇌ H2O + (2E)-Decenoyl-[acp] | cytosol | 4.2.1.59 | PRDB01000001_1_1161 or PRDB01000002_1_336 or PRDB01000017_1_95 | -
rxn05327_c0: Decanoyl-[acyl-carrier protein]:malonyl-CoA C-acyltransferase(decarboxylating, oxoacyl- and enoyl-reducing) | H+ + NADH + (2E)-Decenoyl-[acp] → NAD + Decanoyl-ACP | cytosol | 1.3.1.9 | PRDB01000002_1_336 or PRDB01000021_1_31 | -
rxn05348_c0: Decanoyl-[acyl-carrier protein]:malonyl-[acyl-carrier-protein] C-acyltransferase (decarboxylating) | H+ + Decanoyl-ACP + Malonyl-acyl-carrierprotein- → CO2 + 3-oxododecanoyl-acp + ACP | cytosol | 2.3.1.179, 2.3.1.41 | PRDB01000002_1_336 or PRDB01000009_1_46 or PRDB01000011_1_113 or PRDB01000011_1_117 or PRDB01000020_1_105 | -
rxn05340_c0: (3R)-3-Hydroxydodecanoyl-[acyl-carrier-protein]:NADP+ oxidoreductase | NADP + D-3-Hydroxydodecanoyl-[acp] ⇌ H+ + NADPH + 3-oxododecanoyl-acp | cytosol | 1.1.1.100 | PRDB01000002_1_336 or PRDB01000004_1_486 or PRDB01000011_1_115 | -
rxn08433_c0: fatty-acyl-ACP hydrolase | H2O + Decanoyl-ACP → H+ + ACP + Decanoate | cytosol | 3.1.2.14 | PRDB01000010_1_174 | -
rxn05356_c0: Decanoyl-[acyl-carrier protein]:malonyl-CoA C-acyltransferase(decarboxylating, oxoacyl- and enoyl-reducing and thioester-hydrolysing) | H+ + NADPH + (2E)-Decenoyl-[acp] → NADP + Decanoyl-ACP | cytosol | 1.3.1.10, 1.3.1.104, 1.3.1.39 | PRDB01000002_1_336 or PRDB01000021_1_31 | -
rxn08438_c0: fatty-acyl-ACP hydrolase | H2O + Octanoyl-ACP → H+ + ACP + octanoate | cytosol | 3.1.2.14 | PRDB01000010_1_174 | -
rxn05352_c0: Octanoyl-[acyl-carrier protein]:malonyl-CoA C-acyltransferase(decarboxylating, oxoacyl- and enoyl-reducing and thioester-hydrolysing) | H+ + NADPH + (2E)-Octenoyl-[acp] → NADP + Octanoyl-ACP | cytosol | 1.3.1.10, 1.3.1.104, 1.3.1.39 | PRDB01000002_1_336 or PRDB01000021_1_31 | -
rxn05335_c0: (3R)-3-Hydroxypalmitoyl-[acyl-carrier-protein] hydro-lyase | HMA ⇌ H2O + (2E)-Tetradecenoyl-[acp] | cytosol | 4.2.1.59 | PRDB01000001_1_1161 or PRDB01000002_1_336 or PRDB01000017_1_95 | -
rxn05323_c0: Tetradecanoyl-[acyl-carrier protein]:malonyl-CoA C-acyltransferase(decarboxylating, oxoacyl- and enoyl-reducing) | H+ + NADH + (2E)-Tetradecenoyl-[acp] → NAD + Myristoyl-ACP | cytosol | 1.3.1.9 | PRDB01000002_1_336 or PRDB01000021_1_31 | -
rxn05344_c0: Tetradecanoyl-[acyl-carrier protein]:malonyl-[acyl-carrier-protein] C-acyltransferase (decarboxylating) | H+ + Myristoyl-ACP + Malonyl-acyl-carrierprotein- → CO2 + 3-oxohexadecanoyl-acp + ACP | cytosol | 2.3.1.179, 2.3.1.41 | PRDB01000002_1_336 or PRDB01000009_1_46 or PRDB01000011_1_113 or PRDB01000011_1_117 or PRDB01000020_1_105 | -
rxn05336_c0: (3R)-3-Hydroxypalmitoyl-[acyl-carrier-protein]:NADP+ oxidoreductase | NADP + R-3-hydroxypalmitoyl-acyl-carrierprotein- ⇌ H+ + NADPH + 3-oxohexadecanoyl-acp | cytosol | 1.1.1.100 | PRDB01000002_1_336 or PRDB01000004_1_486 or PRDB01000011_1_115 | -
rxn08434_c0: fatty-acyl-ACP hydrolase | H2O + Myristoyl-ACP → H+ + ACP + Myristic acid | cytosol | 3.1.2.14 | PRDB01000010_1_174 | -
rxn05351_c0: Tetradecanoyl-[acyl-carrier protein]:malonyl-CoA C-acyltransferase(decarboxylating, oxoacyl- and enoyl-reducing and thioester-hydrolysing) | H+ + NADPH + (2E)-Tetradecenoyl-[acp] → NADP + Myristoyl-ACP | cytosol | 1.3.1.10, 1.3.1.104, 1.3.1.39 | PRDB01000002_1_336 or PRDB01000021_1_31 | -
rxn05339_c0: (3R)-3-Hydroxybutanoyl-[acyl-carrier protein]:NADP+ oxidoreductase | NADP + (R)-3-Hydroxybutanoyl-[acyl-carrier protein] ⇌ H+ + NADPH + Acetoacetyl-ACP | cytosol | 1.1.1.100 | PRDB01000002_1_336 or PRDB01000004_1_486 or PRDB01000011_1_115 | -
rxn05347_c0: Acyl-[acyl-carrier-protein]:malonyl-[acyl-carrier-protein] C-acyltransferase (decarboxylating) | H+ + Malonyl-acyl-carrierprotein- + Acetyl-ACP → CO2 + Acetoacetyl-ACP + ACP | cytosol | 2.3.1.179, 2.3.1.41 | PRDB01000002_1_336 or PRDB01000009_1_46 or PRDB01000011_1_113 or PRDB01000011_1_117 or PRDB01000020_1_105 | -
rxn05355_c0: Dodecanoyl-[acyl-carrier protein]: malonyl-CoA C-acyltransferase(decarboxylating, oxoacyl- and enoyl-reducing and thioester-hydrolysing) | H+ + NADPH + (2E)-Dodecenoyl-[acp] → NADP + Dodecanoyl-ACP | cytosol | 1.3.1.10, 1.3.1.104, 1.3.1.39 | PRDB01000002_1_336 or PRDB01000021_1_31 | -
rxn05360_c0: 4-methyl-3-oxo-hexanoyl-ACP:NADP+ oxidoreductase | H+ + NADPH + 4-methyl-3-oxo-hexanoyl-ACP ⇌ NADP + 4-methyl-3-hydroxy-hexanoyl-ACP | cytosol | 1.1.1.100 | PRDB01000004_1_486 or PRDB01000011_1_115 | -
rxn05364_c0: 6-methyl-3-oxo-octanoyl-ACP:NADP+ oxidoreductase | H+ + NADPH + 6-methyl-3-oxo-octanoyl-ACP ⇌ NADP + 6-methyl-3-hydroxy-octanoyl-ACP | cytosol | 1.1.1.100 | PRDB01000004_1_486 or PRDB01000011_1_115 | -
rxn05368_c0: 8-methyl-3-oxo-decanoyl-ACP:NADP+ oxidoreductase | H+ + NADPH + 8-methyl-3-oxo-decanoyl-ACP ⇌ NADP + 8-methyl-3-hydroxy-decanoyl-ACP | cytosol | 1.1.1.100 | PRDB01000004_1_486 or PRDB01000011_1_115 | -
rxn05372_c0: 10-methyl-3-oxo-dodecanoyl-ACP:NADP+ oxidoreductase | H+ + NADPH + 10-methyl-3-oxo-dodecanoyl-ACP ⇌ NADP + 10-methyl-3-hydroxy-dodecanoyl-ACP | cytosol | 1.1.1.100 | PRDB01000004_1_486 or PRDB01000011_1_115 | -
rxn05376_c0: 12-methyl-3-oxo-tetra-decanoyl-ACP:NADP+ oxidoreductase | H+ + NADPH + 12-methyl-3-oxo-tetra-decanoyl-ACP ⇌ NADP + 12-methyl-3-hydroxy-tetra-decanoyl-ACP | cytosol | 1.1.1.100 | PRDB01000004_1_486 or PRDB01000011_1_115 | -
rxn05380_c0: 14-methyl-3-oxo-hexa-decanoyl-ACP:NADP+ oxidoreductase | H+ + NADPH + 14-methyl-3-oxo-hexa-decanoyl-ACP ⇌ NADP + 14-methyl-3-hydroxy-hexa-decanoyl-ACP | cytosol | 1.1.1.100 | PRDB01000004_1_486 or PRDB01000011_1_115 | -
rxn05385_c0: 5-methyl-3-oxo-hexanoyl-ACP:NADP+ oxidoreductase | H+ + NADPH + 5-methyl-3-oxo-hexanoyl-ACP ⇌ NADP + 5-methyl-3-hydroxy-hexanoyl-ACP | cytosol | 1.1.1.100 | PRDB01000004_1_486 or PRDB01000011_1_115 | -
rxn05389_c0: 7-methyl-3-oxo-octanoyl-ACP:NADP+ oxidoreductase | H+ + NADPH + 7-methyl-3-oxo-octanoyl-ACP ⇌ NADP + 7-methyl-3-hydroxy-octanoyl-ACP | cytosol | 1.1.1.100 | PRDB01000004_1_486 or PRDB01000011_1_115 | -
rxn05393_c0: 9-methyl-3-oxo-decanoyl-ACP:NADP+ oxidoreductase | H+ + NADPH + 9-methyl-3-oxo-decanoyl-ACP ⇌ NADP + 9-methyl-3-hydroxy-decanoyl-ACP | cytosol | 1.1.1.100 | PRDB01000004_1_486 or PRDB01000011_1_115 | -
rxn05397_c0: 11-methyl-3-oxo-dodecanoyl-ACP:NADP+ oxidoreductase | H+ + NADPH + 11-methyl-3-oxo-dodecanoyl-ACP ⇌ NADP + 11-methyl-3-hydroxy-dodecanoyl-ACP | cytosol | 1.1.1.100 | PRDB01000004_1_486 or PRDB01000011_1_115 | -
rxn05401_c0: 13-methyl-3-oxo-tetra-decanoyl-ACP:NADP+ oxidoreductase | H+ + NADPH + 13-methyl-3-oxo-tetra-decanoyl-ACP ⇌ NADP + 13-methyl-3-hydroxy-tetra-decanoyl-ACP | cytosol | 1.1.1.100 | PRDB01000004_1_486 or PRDB01000011_1_115 | -
rxn05405_c0: 15-methyl-3-oxo-hexa-decanoyl-ACP:NADP+ oxidoreductase | H+ + NADPH + 15-methyl-3-oxo-hexa-decanoyl-ACP ⇌ NADP + 15-methyl-3-hydroxy-hexa-decanoyl-ACP | cytosol | 1.1.1.100 | PRDB01000004_1_486 or PRDB01000011_1_115 | -
rxn05410_c0: 4-methyl-3-oxo-pentanoyl-ACP:NADP+ oxidoreductase | H+ + NADPH + 4-methyl-3-oxo-pentanoyl-ACP ⇌ NADP + 4-methyl-3-hydroxy-pentanoyl-ACP | cytosol | 1.1.1.100 | PRDB01000004_1_486 or PRDB01000011_1_115 | -
rxn05414_c0: 6-methyl-3-oxo-heptanoyl-ACP:NADP+ oxidoreductase | H+ + NADPH + 6-methyl-3-oxo-heptanoyl-ACP ⇌ NADP + 6-methyl-3-hydroxy-heptanoyl-ACP | cytosol | 1.1.1.100 | PRDB01000004_1_486 or PRDB01000011_1_115 | -
rxn05418_c0: 8-methyl-3-oxo-nonanoyl-ACP:NADP+ oxidoreductase | H+ + NADPH + 8-methyl-3-oxo-nonanoyl-ACP ⇌ NADP + 8-methyl-3-hydroxy-nonanoyl-ACP | cytosol | 1.1.1.100 | PRDB01000004_1_486 or PRDB01000011_1_115 | -
rxn05422_c0: 10-methyl-3-oxo-undecanoyl-ACP:NADP+ oxidoreductase | H+ + NADPH + 10-methyl-3-oxo-undecanoyl-ACP ⇌ NADP + 10-methyl-3-hydroxy-undecanoyl-ACP | cytosol | 1.1.1.100 | PRDB01000004_1_486 or PRDB01000011_1_115 | -
rxn05426_c0: 12-methyl-3-oxo-tridecanoyl-ACP:NADP+ oxidoreductase | H+ + NADPH + 12-methyl-3-oxo-tridecanoyl-ACP ⇌ NADP + 12-methyl-3-hydroxy-tridecanoyl-ACP | cytosol | 1.1.1.100 | PRDB01000004_1_486 or PRDB01000011_1_115 | -
rxn05430_c0: 14-methyl-3-oxo-pentadecanoyl-ACP:NADP+ oxidoreductase | H+ + NADPH + 14-methyl-3-oxo-pentadecanoyl-ACP ⇌ NADP + 14-methyl-3-hydroxy-pentadecanoyl-ACP | cytosol | 1.1.1.100 | PRDB01000004_1_486 or PRDB01000011_1_115 | -
rxn05461_c0: 3-Hydroxyoctodecanoyl-ACP:NADP+ oxidoreductase | H+ + NADPH + 3-Oxooctodecanoyl-ACP ⇌ NADP + 3-Hydroxyoctodecanoyl-ACP | cytosol | 1.1.1.100 | PRDB01000004_1_486 or PRDB01000011_1_115 | -
rxn05994_c0: acyl-[acyl-carrier-protein]:NAD+ oxidoreductase | H+ + NADH + trans-2,3-Dehydroacyl-[acyl-carrier protein] → NAD + Acyl-[acyl-carrier protein] | cytosol | 1.3.1.9 | PRDB01000021_1_31 | -
rxn05995_c0: Acyl-[acyl-carrier protein]:NADP+ oxidoreductase (A-specific) | H+ + NADPH + trans-2,3-Dehydroacyl-[acyl-carrier protein] → NADP + Acyl-[acyl-carrier protein] | cytosol | 1.3.1.10, 1.3.1.104, 1.3.1.39 | PRDB01000021_1_31 | -
rxn06698_c0: (3R)-3-Hydroxypalmitoyl-[acyl-carrier protein] hydro-lyase | R-3-hydroxypalmitoyl-acyl-carrierprotein- ⇌ H2O + 2-Hexadecenoyl-[acyl-carrier protein] | cytosol | 4.2.1.59 | PRDB01000001_1_1161 or PRDB01000017_1_95 | -
rxn07579_c0: rxn07579 | H+ + NADH + (2E)-Octadecenoyl-[acp] → NAD + Stearoyl-[acyl-carrier protein] | cytosol | 1.3.1.9 | PRDB01000021_1_31 | -
rxn07987_c0: 3-oxoacyl-[acyl-carrier-protein] reductase (n-C12:1) | H+ + NADPH + 3-oxo-cis-dodec-5-enoyl-[acyl-carrier protein] ⇌ NADP + (R)-3-hydroxy-cis-dodec-5-enoyl-[acyl-carrier protein] | cytosol | 1.1.1.100 | PRDB01000004_1_486 or PRDB01000011_1_115 | -
rxn07976_c0: 3-hydroxyacyl-[acyl-carrier-protein] dehydratase (n-C12:1) | (R)-3-hydroxy-cis-dodec-5-enoyl-[acyl-carrier protein] → H2O + trans-3-cis-5-dodecenoyl-[acyl-carrier protein] | cytosol | 4.2.1.59 | PRDB01000001_1_1161 or PRDB01000017_1_95 | -
rxn08386_c0: enoyl-[acyl-carrier-protein] reductase (NADH) (n-C12:1) | H+ + NADH + trans-3-cis-5-dodecenoyl-[acyl-carrier protein] ⇌ NAD + cis-dodec-5-enoyl-[acyl-carrier protein] | cytosol | 1.3.1.9 | PRDB01000021_1_31 | -
rxn08387_c0: enoyl-[acyl-carrier-protein] reductase (NADPH) (n-C12:1) | H+ + NADPH + trans-3-cis-5-dodecenoyl-[acyl-carrier protein] ⇌ NADP + cis-dodec-5-enoyl-[acyl-carrier protein] | cytosol | 1.3.1.10, 1.3.1.104, 1.3.1.39 | PRDB01000021_1_31 | -
rxn07989_c0: 3-oxoacyl-[acyl-carrier-protein] reductase (n-C14:1) | H+ + NADPH + 3-oxo-cis-myristol-7-eoyl-[acyl-carrier protein] ⇌ NADP + (R)-3-hydroxy-cis-myristol-7-eoyl-[acyl-carrier protein] | cytosol | 1.1.1.100 | PRDB01000004_1_486 or PRDB01000011_1_115 | -
rxn07977_c0: 3-hydroxyacyl-[acyl-carrier-protein] dehydratase (n-C14:1) | (R)-3-hydroxy-cis-myristol-7-eoyl-[acyl-carrier protein] → H2O + trans-3-cis-7-myristoleoyl-[acyl-carrier protein] | cytosol | 4.2.1.59 | PRDB01000001_1_1161 or PRDB01000017_1_95 | -
rxn08390_c0: enoyl-[acyl-carrier-protein] reductase (NADH) (n-C14:1) | H+ + NADH + trans-3-cis-7-myristoleoyl-[acyl-carrier protein] ⇌ NAD + Tetradecenoyl-ACP | cytosol | 1.3.1.9 | PRDB01000021_1_31 | -
rxn08391_c0: enoyl-[acyl-carrier-protein] reductase (NADPH) (n-C14:1) | H+ + NADPH + trans-3-cis-7-myristoleoyl-[acyl-carrier protein] ⇌ NADP + Tetradecenoyl-ACP | cytosol | 1.3.1.10, 1.3.1.104, 1.3.1.39 | PRDB01000021_1_31 | -
rxn07991_c0: 3-oxoacyl-[acyl-carrier-protein] reductase (n-C16:1) | H+ + NADPH + 3-oxo-cis-palm-9-eoyl-[acyl-carrier protein] ⇌ NADP + (R)-3-hydroxy-cis-palm-9-eoyl-[acyl-carrier protein] | cytosol | 1.1.1.100 | PRDB01000004_1_486 or PRDB01000011_1_115 | -
rxn07978_c0: 3-hydroxyacyl-[acyl-carrier-protein] dehydratase (n-C16:1) | (R)-3-hydroxy-cis-palm-9-eoyl-[acyl-carrier protein] → H2O + trans-3-cis-9-palmitoleoyl-[acyl-carrier protein] | cytosol | 4.2.1.59 | PRDB01000001_1_1161 or PRDB01000017_1_95 | -
rxn08394_c0: enoyl-[acyl-carrier-protein] reductase (NADH) (n-C16:1) | H+ + NADH + trans-3-cis-9-palmitoleoyl-[acyl-carrier protein] ⇌ NAD + Hexadecenoyl-ACP | cytosol | 1.3.1.9 | PRDB01000021_1_31 | -
rxn08395_c0: enoyl-[acyl-carrier-protein] reductase (NADPH) (n-C16:1) | H+ + NADPH + trans-3-cis-9-palmitoleoyl-[acyl-carrier protein] ⇌ NADP + Hexadecenoyl-ACP | cytosol | 1.3.1.10, 1.3.1.104, 1.3.1.39 | PRDB01000021_1_31 | -
rxn07992_c0: 3-oxoacyl-[acyl-carrier-protein] reductase (n-C18:0) | H+ + NADPH + 3-Oxooctadecanoyl-[acyl-carrier protein] ⇌ NADP + R-3-Hydroxyoctadecanoyl-acyl-carrierprotein- | cytosol | 1.1.1.100 | PRDB01000004_1_486 or PRDB01000011_1_115 | -
rxn07979_c0: 3-hydroxyacyl-[acyl-carrier-protein] dehydratase (n-C18:0) | R-3-Hydroxyoctadecanoyl-acyl-carrierprotein- → H2O + trans-octadec-2-enoyl-[acyl-carrier protein] | cytosol | 4.2.1.59 | PRDB01000001_1_1161 or PRDB01000017_1_95 | -
rxn07993_c0: 3-oxoacyl-[acyl-carrier-protein] reductase (n-C18:1) | H+ + NADPH + 3-oxo-cis-vacc-11-enoyl-[acyl-carrier protein] ⇌ NADP + (R)-3-hydroxy-cis-vacc-11-enoyl-[acyl-carrier protein] | cytosol | 1.1.1.100 | PRDB01000004_1_486 or PRDB01000011_1_115 | -
rxn07980_c0: 3-hydroxyacyl-[acyl-carrier-protein] dehydratase (n-C18:1) | (R)-3-hydroxy-cis-vacc-11-enoyl-[acyl-carrier protein] → H2O + trans-3-cis-11-vacceoyl-[acyl-carrier protein] | cytosol | 4.2.1.59 | PRDB01000001_1_1161 or PRDB01000017_1_95 | -
rxn08398_c0: enoyl-[acyl-carrier-protein] reductase (NADH) (n-C18:1) | H+ + NADH + trans-3-cis-11-vacceoyl-[acyl-carrier protein] ⇌ NAD + Octadecenoyl-ACP | cytosol | 1.3.1.9 | PRDB01000021_1_31 | -
rxn08399_c0: enoyl-[acyl-carrier-protein] reductase (NADPH) (n-C18:1) | H+ + NADPH + trans-3-cis-11-vacceoyl-[acyl-carrier protein] ⇌ NADP + Octadecenoyl-ACP | cytosol | 1.3.1.10, 1.3.1.104, 1.3.1.39 | PRDB01000021_1_31 | -
rxn09456_c0: fatty-acyl-ACP hydrolase | H2O + Octadecanoyl-ACP → H+ + ACP + ocdca | cytosol | 3.1.2.14 | PRDB01000010_1_174 | -